Metabolic pathways - Remersonia thermophila (part 5 of 9)
KEGG pathway rthe01100
Organism: Remersonia thermophila (Eukaryotes > Fungi > Ascomycetes > Sordariomycetes)
Genes are placed on KEGG's reference pathway by orthology. The organism may not use every step.

Thiamine biosynthesis, pyridoxal-5P => TMP/thiamine/TPP (module M00898, partly present)
1. Glycine + NAD+ <=> ADP-5-ethyl-4-methylthiazole-2-carboxylate. NAD+ + Glycine + [Protein]-L-cysteine <=> ADP-5-ethyl-4-methylthiazole-2-carboxylate + Nicotinamide + [Protein]-dehydroalanine + 3 H2O (R10685, EC 2.4.2.60). Catalysed by cysteine-dependent adenosine diphosphate thiazole synthase: VTJ83DRAFT_3325 (98124335).
2. ADP-5-ethyl-4-methylthiazole-2-carboxylate <=> 2-(2-Carboxy-4-methylthiazol-5-yl)ethyl phosphate. Reaction R10711. No gene is listed for this step.
3. New starting compound: Pyridoxal phosphate <=> 4-Amino-2-methyl-5-(phosphooxymethyl)pyrimidine. Reaction R10686. No gene is listed for this step.
4. 4-Amino-2-methyl-5-(phosphooxymethyl)pyrimidine <=> 4-Amino-5-hydroxymethyl-2-methylpyrimidine diphosphate. ATP + 4-Amino-2-methyl-5-(phosphooxymethyl)pyrimidine <=> ADP + 4-Amino-5-hydroxymethyl-2-methylpyrimidine diphosphate (R04509, EC 2.7.4.7). Catalysed by hydroxymethylpyrimidine/phosphomethylpyrimidine kinase / thiaminase: VTJ83DRAFT_1302 (98122091).
5. 4-Amino-5-hydroxymethyl-2-methylpyrimidine diphosphate + 2-(2-Carboxy-4-methylthiazol-5-yl)ethyl phosphate <=> Thiamin monophosphate. 4-Amino-5-hydroxymethyl-2-methylpyrimidine diphosphate + 2-(2-Carboxy-4-methylthiazol-5-yl)ethyl phosphate <=> Thiamin monophosphate + Diphosphate + CO2 (R10712, EC 2.5.1.3). Catalysed by thiamine-phosphate diphosphorylase / hydroxyethylthiazole kinase: VTJ83DRAFT_1032 (98121791).
6. Thiamin monophosphate <=> Thiamine. Thiamin monophosphate + H2O <=> Thiamine + Orthophosphate (R02135, EC 3.1.3.1, 3.1.3.2). Catalysed by alkaline phosphatase: VTJ83DRAFT_897; acid phosphatase: VTJ83DRAFT_1175 (98121949).
7. Thiamine <=> Thiamin diphosphate. ATP + Thiamine <=> AMP + Thiamin diphosphate (R00619, EC 2.7.6.2). Catalysed by thiamine pyrophosphokinase: VTJ83DRAFT_5201 (98126420).

Tyrosine degradation, tyrosine => homogentisate (module M00044, partly present)
1. L-Tyrosine <=> 3-(4-Hydroxyphenyl)pyruvate. Reaction R00734 (VTJ83DRAFT_4261, VTJ83DRAFT_493, VTJ83DRAFT_5128, VTJ83DRAFT_6969), as in step 3 of module M00025. Alternatively: L-Tyrosine + H2O + Oxygen <=> 3-(4-Hydroxyphenyl)pyruvate + Ammonia + Hydrogen peroxide (R00729, EC 1.4.3.2). Catalysed by L-amino-acid oxidase: VTJ83DRAFT_4075 (98125168).
2. 3-(4-Hydroxyphenyl)pyruvate <=> Homogentisate. Reaction R02521. No gene is listed for this step.
3. Homogentisate <=> 4-Maleylacetoacetate. Homogentisate + Oxygen <=> 4-Maleylacetoacetate (R02519, EC 1.13.11.5). Catalysed by homogentisate 1,2-dioxygenase: VTJ83DRAFT_5382 (98126620).
4. 4-Maleylacetoacetate <=> 4-Fumarylacetoacetate. Reaction R03181. No gene is listed for this step.
5. 4-Fumarylacetoacetate <=> Acetoacetate + Fumarate. Acetoacetate + Fumarate <=> 4-Fumarylacetoacetate + H2O (R01364, EC 3.7.1.2). Catalysed by fumarylacetoacetase: VTJ83DRAFT_5358 (98126593).

Coenzyme A biosynthesis, pantothenate => CoA (module M00120, partly present)
1. Pantothenate <=> D-4'-Phosphopantothenate. ATP + Pantothenate <=> ADP + D-4'-Phosphopantothenate (R03018, EC 2.7.1.33). Catalysed by type II pantothenate kinase: VTJ83DRAFT_3883 (98124954).
2. D-4'-Phosphopantothenate <=> (R)-4'-Phosphopantothenoyl-L-cysteine. ATP + D-4'-Phosphopantothenate + L-Cysteine <=> AMP + Diphosphate + (R)-4'-Phosphopantothenoyl-L-cysteine (R04230, EC 6.3.2.51). Catalysed by phosphopantothenate---cysteine ligase (ATP): VTJ83DRAFT_1677 (98122506).
3. (R)-4'-Phosphopantothenoyl-L-cysteine <=> Pantetheine 4'-phosphate. (R)-4'-Phosphopantothenoyl-L-cysteine <=> Pantetheine 4'-phosphate + CO2 (R03269, EC 4.1.1.36). Catalysed by phosphopantothenoylcysteine decarboxylase: VTJ83DRAFT_3574 (98124611).
4. Pantetheine 4'-phosphate <=> Dephospho-CoA. Reaction R03035. No gene is listed for this step.
5. Dephospho-CoA <=> CoA. ATP + Dephospho-CoA <=> ADP + CoA (R00130, EC 2.7.1.24). Catalysed by dephospho-CoA kinase: VTJ83DRAFT_969 (98129314).

Galacturonate degradation, fungi, galacturonate => glycerol (module M00630, partly present)
1. D-Galacturonate <=> L-Galactonate. L-Galactonate + NADP+ <=> D-Galacturonate + NADPH + H+ (R07676, EC 1.1.1.365, 1.1.1.-). Catalysed by D-galacturonate reductase: VTJ83DRAFT_5840 (98127129); D-galacturonate reductase: VTJ83DRAFT_1558 (98122374). Alternatively: L-Galactonate + NAD+ <=> D-Galacturonate + NADH + H+ (R10565, EC 1.1.1.-). Catalysed by D-galacturonate reductase: VTJ83DRAFT_5840.
2. L-Galactonate <=> 2-Dehydro-3-deoxy-L-galactonate. L-Galactonate <=> 2-Dehydro-3-deoxy-L-galactonate + H2O (R10532, EC 4.2.1.146). Catalysed by L-galactonate dehydratase: VTJ83DRAFT_5575 (98126834).
3. 2-Dehydro-3-deoxy-L-galactonate <=> L-Glyceraldehyde. 2-Dehydro-3-deoxy-L-galactonate <=> Pyruvate + L-Glyceraldehyde (R10550, EC 4.1.2.54). Catalysed by L-threo-3-deoxy-hexylosonate aldolase: VTJ83DRAFT_5839 (98127127).
4. L-Glyceraldehyde <=> Glycerol. Reaction R10563. No gene is listed for this step.

Molybdenum cofactor biosynthesis, GTP => molybdenum cofactor (module M00880, partly present)
1. GTP <=> (8S)-3',8-Cyclo-7,8-dihydroguanosine 5'-triphosphate. GTP + S-Adenosyl-L-methionine + Reduced acceptor <=> (8S)-3',8-Cyclo-7,8-dihydroguanosine 5'-triphosphate + 5'-Deoxyadenosine + L-Methionine + Acceptor (R09394, EC 4.1.99.22). Catalysed by GTP 3',8-cyclase: VTJ83DRAFT_817 (98129146).
2. (8S)-3',8-Cyclo-7,8-dihydroguanosine 5'-triphosphate <=> Precursor Z. Reaction R11372. No gene is listed for this step.
3. Precursor Z <=> Molybdopterin. Precursor Z + 2 Thiocarboxy-[sulfur-carrier protein] <=> Molybdopterin + 2 Sulfur-carrier protein (R09395, EC 2.8.1.12). Catalysed by molybdopterin synthase catalytic subunit: VTJ83DRAFT_1829 (98122675).
4. Molybdopterin <=> Adenylated molybdopterin. ATP + Molybdopterin <=> Diphosphate + Adenylated molybdopterin (R09726, EC 2.7.7.75). Catalysed by gephyrin: VTJ83DRAFT_4326 (98125447).
5. Adenylated molybdopterin <=> Molybdoenzyme molybdenum cofactor. Adenylated molybdopterin + Molybdate <=> Molybdoenzyme molybdenum cofactor + AMP + H2O (R09735, EC 2.10.1.1). Catalysed by gephyrin: VTJ83DRAFT_4326.

Inositol phosphate metabolism, PI=> PIP2 => Ins(1,4,5)P3 => Ins(1,3,4,5)P4 (module M00130, partly present)
1. 1-Phosphatidyl-D-myo-inositol <=> 1-Phosphatidyl-1D-myo-inositol 4-phosphate. ATP + 1-Phosphatidyl-D-myo-inositol <=> ADP + 1-Phosphatidyl-1D-myo-inositol 4-phosphate (R03361, EC 2.7.1.67). Catalysed by phosphatidylinositol 4-kinase A: VTJ83DRAFT_2072 (98122946); phosphatidylinositol 4-kinase type 2: VTJ83DRAFT_4814 (98125989); phosphatidylinositol 4-kinase B: VTJ83DRAFT_2631 (98123567).
2. 1-Phosphatidyl-1D-myo-inositol 4-phosphate <=> 1-Phosphatidyl-D-myo-inositol 4,5-bisphosphate. ATP + 1-Phosphatidyl-1D-myo-inositol 4-phosphate <=> ADP + 1-Phosphatidyl-D-myo-inositol 4,5-bisphosphate (R03469, EC 2.7.1.68). Catalysed by 1-phosphatidylinositol-4-phosphate 5-kinase: VTJ83DRAFT_3151 (98124142).
3. 1-Phosphatidyl-D-myo-inositol 4,5-bisphosphate <=> D-myo-Inositol 1,4,5-trisphosphate. 1-Phosphatidyl-D-myo-inositol 4,5-bisphosphate + H2O <=> D-myo-Inositol 1,4,5-trisphosphate + 1,2-Diacyl-sn-glycerol (R03435, EC 3.1.4.11). Catalysed by phosphatidylinositol phospholipase C, delta: VTJ83DRAFT_5697 (98126969), VTJ83DRAFT_6191 (98127519).
4. D-myo-Inositol 1,4,5-trisphosphate <=> 1D-myo-Inositol 1,3,4,5-tetrakisphosphate. Reaction R03433. No gene is listed for this step.

Betaine degradation, bacteria, betaine => pyruvate (module M00975, partly present)
1. Betaine <=> N,N-Dimethylglycine. Reaction R13016. No gene is listed for this step.
2. N,N-Dimethylglycine <=> Sarcosine. Reaction R01564 or R01565 or R13028. No gene is listed for this step.
3. Sarcosine <=> Glycine. Sarcosine + H2O + Oxygen <=> Glycine + Formaldehyde + Hydrogen peroxide (R00610, EC 1.5.3.1). Catalysed by sarcosine oxidase / L-pipecolate oxidase: VTJ83DRAFT_5470 (98126718).
4. Glycine <=> L-Serine. Reaction R00945 (VTJ83DRAFT_3202, VTJ83DRAFT_7542), as in step 1 of module M00141.
5. L-Serine <=> Pyruvate. L-Serine <=> Pyruvate + Ammonia (R00220, EC 4.3.1.17, 4.3.1.19). Catalysed by threonine dehydratase: VTJ83DRAFT_3022 (98124002), VTJ83DRAFT_7247 (98128692); L-serine/L-threonine ammonia-lyase: VTJ83DRAFT_3462 (98124487).

Proline metabolism (module M00972, partly present)
1. L-Ornithine <=> L-Glutamate 5-semialdehyde. L-Ornithine + 2-Oxoglutarate <=> L-Glutamate 5-semialdehyde + L-Glutamate (R00667, EC 2.6.1.13). Catalysed by ornithine--oxo-acid transaminase: VTJ83DRAFT_1260 (98122044).
2. L-Glutamate 5-semialdehyde <=> (S)-1-Pyrroline-5-carboxylate. L-Glutamate 5-semialdehyde <=> (S)-1-Pyrroline-5-carboxylate + H2O (R03314). Non-enzymatic.
3. (S)-1-Pyrroline-5-carboxylate <=> L-Proline. L-Proline + NAD+ <=> (S)-1-Pyrroline-5-carboxylate + NADH + H+ (R01248, EC 1.5.1.2). Catalysed by pyrroline-5-carboxylate reductase: VTJ83DRAFT_1157. Alternatively: Reaction R01251 (VTJ83DRAFT_1157), as in step 4 of module M00015.
4. L-Proline <=> (S)-1-Pyrroline-5-carboxylate. Reaction R01253. No gene is listed for this step.

GPI-anchor remodeling (module M00983, partly present)
1. C22970 <=> C22971. C22970 + H2O <=> C22971 + Hexadecanoic acid (R13398, EC 3.-.-.-). Catalysed by GPI inositol-deacylase: VTJ83DRAFT_5046 (98126247).
2. C22971 <=> C22963. C22971 + H2O <=> C22963 + Ethanolamine phosphate (R13399, EC 3.1.-.-). Catalysed by ethanolamine phosphate phosphodiesterase: VTJ83DRAFT_2386 (98123294), VTJ83DRAFT_95 (98129293).
3. C22963 <=> C22964. C22963 + H2O <=> C22964 + Unsaturated fatty acid (R13394, EC 3.1.1.-). Catalysed by post-GPI attachment to proteins factor 3: VTJ83DRAFT_649 (98127850).
4. C22964 <=> C22965. Reaction R13396. No gene is listed for this step.

Phosphatidylcholine (PC) biosynthesis, choline => PC (module M00090, partly present)
1. Choline <=> Choline phosphate. ATP + Choline <=> ADP + Choline phosphate (R01021, EC 2.7.1.32). Catalysed by choline kinase: VTJ83DRAFT_3867 (98124936).
2. Choline phosphate <=> CDP-choline. CTP + Choline phosphate <=> Diphosphate + CDP-choline (R01890, EC 2.7.7.15). Catalysed by choline-phosphate cytidylyltransferase: VTJ83DRAFT_7449 (98128916).
3. CDP-choline <=> Phosphatidylcholine. Reaction R01321. No gene is listed for this step.

Ergothioneine biosynthesis, fungi, histidine => ergothioneine (module M01061, partly present)
1. L-Histidine <=> Hercynine. L-Histidine + 3 S-Adenosyl-L-methionine + H+ <=> Hercynine + 3 S-Adenosyl-L-homocysteine (R01169, EC 2.1.1.44). Catalysed by L-histidine Nalpha-methyltransferase / hercynylcysteine S-oxide synthase: VTJ83DRAFT_4707 (98125870).
2. Hercynine <=> S-(Hercyn-2-yl)-L-cysteine S-oxide. Hercynine + L-Cysteine + Oxygen <=> S-(Hercyn-2-yl)-L-cysteine S-oxide + H2O (R11014, EC 1.21.3.10). Catalysed by L-histidine Nalpha-methyltransferase / hercynylcysteine S-oxide synthase: VTJ83DRAFT_4707.
3. S-(Hercyn-2-yl)-L-cysteine S-oxide <=> Ergothioneine. Reaction R11023. No gene is listed for this step.

UDP-L-Rha biosynthesis, UDP-Glc => UDP-L-Rha (module M01021, partly present)
1. UDP-glucose <=> UDP-4-dehydro-6-deoxy-D-glucose. Reaction R00293. No gene is listed for this step.
2. UDP-4-dehydro-6-deoxy-D-glucose <=> UDP-4-keto-rhamnose (R08704, EC 1.1.1.-, 5.1.3.-). Catalysed by 3,5-epimerase/4-reductase: VTJ83DRAFT_3050 (98124033).
3. UDP-4-keto-rhamnose <=> UDP-L-rhamnose. UDP-4-keto-rhamnose + NADPH + H+ <=> UDP-L-rhamnose + NADP+ (R08705, EC 1.1.1.-). Catalysed by 3,5-epimerase/4-reductase: VTJ83DRAFT_3050.

Further reactions
  (25R)-3alpha,7alpha,12alpha-Trihydroxy-5beta-cholestan-26-oyl-CoA <=> (25S)-3alpha,7alpha,12alpha-Trihydroxy-5beta-cholestan-26-oyl-CoA (R08734, EC 5.1.99.4). Catalysed by alpha-methylacyl-CoA racemase: VTJ83DRAFT_3485 (98124512).
  3alpha,7alpha,12alpha-Trihydroxy-5beta-24-oxocholestanoyl-CoA <=> Choloyl-CoA. Propanoyl-CoA + Choloyl-CoA <=> CoA + 3alpha,7alpha,12alpha-Trihydroxy-5beta-24-oxocholestanoyl-CoA (R03719, EC 2.3.1.176). Catalysed by sterol carrier protein 2: VTJ83DRAFT_6389 (98127738).
  (25R)-3alpha,7alpha-Dihydroxy-5beta-cholestanoyl-CoA <=> (25S)-3alpha,7alpha-Dihydroxy-5beta-cholestanoyl-CoA (R08739, EC 5.1.99.4). Catalysed by alpha-methylacyl-CoA racemase: VTJ83DRAFT_3485.
  3alpha,7alpha-Dihydroxy-5beta-24-oxocholestanoyl-CoA <=> Chenodeoxycholoyl-CoA. Propanoyl-CoA + Chenodeoxycholoyl-CoA <=> CoA + 3alpha,7alpha-Dihydroxy-5beta-24-oxocholestanoyl-CoA (R04811, EC 2.3.1.176). Catalysed by sterol carrier protein 2: VTJ83DRAFT_6389.
  trans-Hex-2-enoyl-CoA <=> Hexanoyl-CoA. trans-Hex-2-enoyl-CoA + NADPH + H+ <=> Hexanoyl-CoA + NADP+ (R06985, EC 1.3.1.38). Catalysed by mitochondrial enoyl-[acyl-carrier protein] reductase / trans-2-enoyl-CoA reductase: VTJ83DRAFT_1748.
  trans-Oct-2-enoyl-CoA <=> Octanoyl-CoA. Octanoyl-CoA + NADP+ <=> trans-Oct-2-enoyl-CoA + NADPH + H+ (R03776, EC 1.3.1.38). Catalysed by mitochondrial enoyl-[acyl-carrier protein] reductase / trans-2-enoyl-CoA reductase: VTJ83DRAFT_1748.
  trans-Dec-2-enoyl-CoA <=> Decanoyl-CoA. Decanoyl-CoA + NADP+ <=> trans-Dec-2-enoyl-CoA + NADPH + H+ (R04753, EC 1.3.1.38). Catalysed by mitochondrial enoyl-[acyl-carrier protein] reductase / trans-2-enoyl-CoA reductase: VTJ83DRAFT_1748.
  2-trans-Dodecenoyl-CoA <=> Lauroyl-CoA. Lauroyl-CoA + NADP+ <=> 2-trans-Dodecenoyl-CoA + NADPH + H+ (R03856, EC 1.3.1.38). Catalysed by mitochondrial enoyl-[acyl-carrier protein] reductase / trans-2-enoyl-CoA reductase: VTJ83DRAFT_1748.
  trans-Tetradec-2-enoyl-CoA <=> Tetradecanoyl-CoA. Tetradecanoyl-CoA + NADP+ <=> trans-Tetradec-2-enoyl-CoA + NADPH + H+ (R03989, EC 1.3.1.38). Catalysed by mitochondrial enoyl-[acyl-carrier protein] reductase / trans-2-enoyl-CoA reductase: VTJ83DRAFT_1748.
  trans-Hexadec-2-enoyl-CoA <=> Palmitoyl-CoA. Palmitoyl-CoA + NADP+ <=> trans-Hexadec-2-enoyl-CoA + NADPH + H+ (R01278, EC 1.3.1.38). Catalysed by mitochondrial enoyl-[acyl-carrier protein] reductase / trans-2-enoyl-CoA reductase: VTJ83DRAFT_1748.
  Cycloartenol <=> 24-Methylidenecycloartanol. Cycloartenol + S-Adenosyl-L-methionine <=> 24-Methylidenecycloartanol + S-Adenosyl-L-homocysteine (R07481, EC 2.1.1.41). Catalysed by sterol 24-C-methyltransferase: VTJ83DRAFT_2439, VTJ83DRAFT_3682.
  Obtusifoliol <=> 4alpha-Methyl-5alpha-ergosta-8,14,24(28)-trien-3beta-ol. Obtusifoliol + 3 [Reduced NADPH---hemoprotein reductase] + 3 Oxygen <=> 4alpha-Methyl-5alpha-ergosta-8,14,24(28)-trien-3beta-ol + Formate + 3 [Oxidized NADPH---hemoprotein reductase] + 4 H2O (R05731, EC 1.14.14.154). Catalysed by sterol 14alpha-demethylase: VTJ83DRAFT_459.
  4alpha-Methyl-5alpha-ergosta-8,14,24(28)-trien-3beta-ol <=> 4alpha-Methylfecosterol. 4alpha-Methyl-5alpha-ergosta-8,14,24(28)-trien-3beta-ol + NADPH + H+ <=> 4alpha-Methylfecosterol + NADP+ (R07483, EC 1.3.1.70). Catalysed by Delta14-sterol reductase: VTJ83DRAFT_2679.
  4alpha-Methylfecosterol <=> 24-Methylenelophenol (R07484, EC 5.3.3.5). Catalysed by cholestenol Delta-isomerase: VTJ83DRAFT_5068, VTJ83DRAFT_946.
  Delta7-Avenasterol <=> 5-Dehydroavenasterol. Delta7-Avenasterol + 2 Ferrocytochrome b5 + Oxygen + 2 H+ <=> 5-Dehydroavenasterol + 2 Ferricytochrome b5 + 2 H2O (R07486, EC 1.14.19.20). Catalysed by Delta7-sterol 5-desaturase: VTJ83DRAFT_6135.
  3-Oxopropanoate <=> 3-Hydroxypropanoate. 3-Hydroxypropanoate + NADP+ <=> 3-Oxopropanoate + NADPH + H+ (R09289, EC 1.1.1.-). Catalysed by 3-hydroxy acid dehydrogenase / malonic semialdehyde reductase: VTJ83DRAFT_4997 (98126191).
  3-Oxo-OPC8-CoA <=> OPC6-CoA. OPC6-CoA + Acetyl-CoA <=> CoA + 3-Oxo-OPC8-CoA (R07891, EC 2.3.1.16). Catalysed by acetyl-CoA acyltransferase 1: VTJ83DRAFT_5234, VTJ83DRAFT_5325, VTJ83DRAFT_5436.
  3-Oxo-OPC6-CoA <=> OPC4-CoA. OPC4-CoA + Acetyl-CoA <=> CoA + 3-Oxo-OPC6-CoA (R07895, EC 2.3.1.16). Catalysed by acetyl-CoA acyltransferase 1: VTJ83DRAFT_5234, VTJ83DRAFT_5325, VTJ83DRAFT_5436.
  3-Oxo-OPC4-CoA <=> (+)-7-Isojasmonic acid CoA. (+)-7-Isojasmonic acid CoA + Acetyl-CoA <=> CoA + 3-Oxo-OPC4-CoA (R07899, EC 2.3.1.16). Catalysed by acetyl-CoA acyltransferase 1: VTJ83DRAFT_5234, VTJ83DRAFT_5325, VTJ83DRAFT_5436.
  4-Coumarate <=> p-Coumaroyl-CoA. ATP + 4-Coumarate + CoA <=> AMP + Diphosphate + p-Coumaroyl-CoA (R01616, EC 6.2.1.12). Catalysed by 4-coumarate--CoA ligase: VTJ83DRAFT_7323 (98128777).
  Pyruvate <=> Oxaloacetate. ATP + Pyruvate + HCO3- <=> ADP + Orthophosphate + Oxaloacetate (R00344, EC 6.4.1.1). Catalysed by pyruvate carboxylase: VTJ83DRAFT_2449 (98123364).
  Citrate <=> Acetyl-CoA. ATP + Citrate + CoA <=> ADP + Orthophosphate + Acetyl-CoA + Oxaloacetate (R00352, EC 2.3.3.8). Catalysed by ATP citrate (pro-S)-lyase: VTJ83DRAFT_6831 (98128230), VTJ83DRAFT_6832 (98128231).
  2-Oxoglutarate <=> L-Glutamate. L-Glutamate + NADP+ + H2O <=> 2-Oxoglutarate + Ammonia + NADPH + H+ (R00248, EC 1.4.1.4). Catalysed by glutamate dehydrogenase (NADP+): VTJ83DRAFT_1893 (98122746).
  D-Erythrose 4-phosphate + Glycerone phosphate <=> Sedoheptulose 1,7-bisphosphate. Sedoheptulose 1,7-bisphosphate <=> Glycerone phosphate + D-Erythrose 4-phosphate (R01829, EC 4.1.2.13). Catalysed by fructose-bisphosphate aldolase, class II: VTJ83DRAFT_4363, VTJ83DRAFT_5282.
  Dolichyl phosphate D-mannose + [Protein]-L-serine <=> (Man)1 (Ser/Thr)1. Dolichyl phosphate D-mannose + [Protein]-L-serine <=> Dolichyl phosphate + G13027 (R07620, EC 2.4.1.109). Catalysed by dolichyl-phosphate-mannose-protein mannosyltransferase: VTJ83DRAFT_1563 (98122380), VTJ83DRAFT_2121 (98123001), VTJ83DRAFT_6735 (98128123).
  5-Oxopentanoate <=> Glutarate. 5-Oxopentanoate + NAD+ + H2O <=> Glutarate + NADH + H+ (R02401, EC 1.2.1.20). Catalysed by succinate-semialdehyde dehydrogenase / glutarate-semialdehyde dehydrogenase: VTJ83DRAFT_220.
  Glutaryl-CoA <=> Crotonoyl-CoA. Glutaryl-CoA + Electron-transferring flavoprotein <=> Crotonoyl-CoA + Reduced electron-transferring flavoprotein + CO2 (R02488, EC 1.3.8.6). Catalysed by glutaryl-CoA dehydrogenase: VTJ83DRAFT_3154 (98124145).
  L-Glutamate <=> L-Glutamyl-tRNA(Glu). tRNA(Glu) + L-Glutamate + ATP <=> L-Glutamyl-tRNA(Glu) + Diphosphate + AMP (R05578, EC 6.1.1.17). Catalysed by glutamyl-tRNA synthetase: VTJ83DRAFT_1832 (98122679), VTJ83DRAFT_888 (98129224).
  Malonyl-[acp] methyl ester <=> 3-Ketoglutaryl-[acp] methyl ester. Malonyl-[acp] methyl ester + Malonyl-[acyl-carrier protein] <=> 3-Ketoglutaryl-[acp] methyl ester + CO2 + Acyl-carrier protein (R10115, EC 2.3.1.179). Catalysed by 3-oxoacyl-[acyl-carrier-protein] synthase II: VTJ83DRAFT_1143.
  3-Ketoglutaryl-[acp] methyl ester <=> 3-Hydroxyglutaryl-[acp] methyl ester. 3-Ketoglutaryl-[acp] methyl ester + NADPH + H+ <=> 3-Hydroxyglutaryl-[acp] methyl ester + NADP+ (R10116, EC 1.1.1.100). Catalysed by 3-oxoacyl-[acyl-carrier protein] reductase: VTJ83DRAFT_4696, VTJ83DRAFT_6042.
  Glutaryl-[acp] methyl ester <=> 3-Ketopimeloyl-[acp] methyl ester. Glutaryl-[acp] methyl ester + Malonyl-[acyl-carrier protein] <=> 3-Ketopimeloyl-[acp] methyl ester + CO2 + Acyl-carrier protein (R10119, EC 2.3.1.179). Catalysed by 3-oxoacyl-[acyl-carrier-protein] synthase II: VTJ83DRAFT_1143.
  3-Ketopimeloyl-[acp] methyl ester <=> 3-Hydroxypimeloyl-[acp] methyl ester. 3-Ketopimeloyl-[acp] methyl ester + NADPH + H+ <=> 3-Hydroxypimeloyl-[acp] methyl ester + NADP+ (R10120, EC 1.1.1.100). Catalysed by 3-oxoacyl-[acyl-carrier protein] reductase: VTJ83DRAFT_4696, VTJ83DRAFT_6042.
  D-Glucuronate <=> L-Gulonate. L-Gulonate + NADP+ <=> D-Glucuronate + NADPH + H+ (R01481, EC 1.1.1.2). Catalysed by alcohol dehydrogenase (NADP+): VTJ83DRAFT_2786 (98123738), VTJ83DRAFT_6970 (98128384).
  L-Xylulose <=> Xylitol. Xylitol + NADP+ <=> L-Xylulose + NADPH + H+ (R01904, EC 1.1.1.10). Catalysed by L-xylulose reductase: VTJ83DRAFT_4001 (98125087); L-xylulose reductase: VTJ83DRAFT_3426 (98124447).
  Xylitol <=> D-Xylulose. Xylitol + NAD+ <=> D-Xylulose + NADH + H+ (R01896, EC 1.1.1.14, 1.1.1.9). Catalysed by L-iditol 2-dehydrogenase: VTJ83DRAFT_1557 (98122373), VTJ83DRAFT_4207 (98125315); D-xylulose reductase: VTJ83DRAFT_172 (98122554).
  D-Xylulose <=> D-Xylulose 5-phosphate. ATP + D-Xylulose <=> ADP + D-Xylulose 5-phosphate (R01639, EC 2.7.1.17). Catalysed by xylulokinase: VTJ83DRAFT_2626 (98123561).
  (GlcNAc)4 (Man)3 (Asn)1 <=> (GlcNAc)5 (Man)3 (Asn)1. UDP-N-acetyl-D-glucosamine + G00015 <=> UDP + G00019 (R05986, EC 2.4.1.144). Catalysed by beta-1,4-mannosyl-glycoprotein beta-1,4-N-acetylglucosaminyltransferase: VTJ83DRAFT_2362 (98123268).
  5-Carboxy-2-pentenoyl-CoA <=> (3S)-3-Hydroxyadipyl-CoA. 5-Carboxy-2-pentenoyl-CoA + H2O <=> (3S)-3-Hydroxyadipyl-CoA (R06942, EC 4.2.1.17). Catalysed by enoyl-CoA hydratase: VTJ83DRAFT_1192.
  (3S)-3-Hydroxyadipyl-CoA <=> 3-Oxoadipyl-CoA. (3S)-3-Hydroxyadipyl-CoA + NAD+ <=> 3-Oxoadipyl-CoA + NADH + H+ (R06941, EC 1.1.1.157). Catalysed by 3-hydroxybutyryl-CoA dehydrogenase: VTJ83DRAFT_5843 (98127132).
  2-Methylcitrate <=> (Z)-But-2-ene-1,2,3-tricarboxylate. 2-Methylcitrate <=> (Z)-But-2-ene-1,2,3-tricarboxylate + H2O (R04424, EC 4.2.1.79). Catalysed by 2-methylcitrate dehydratase: VTJ83DRAFT_1739 (98122575).
  (2S,3R)-3-Hydroxybutane-1,2,3-tricarboxylate <=> Succinate. (2S,3R)-3-Hydroxybutane-1,2,3-tricarboxylate <=> Pyruvate + Succinate (R00409, EC 4.1.3.30). Catalysed by isocitrate/methylisocitrate lyase: VTJ83DRAFT_1520, VTJ83DRAFT_3564.
  D-Fructose 6-phosphate <=> D-Mannose 6-phosphate. D-Mannose 6-phosphate <=> D-Fructose 6-phosphate (R00772, EC 5.3.1.8). Catalysed by mannose-6-phosphate isomerase: VTJ83DRAFT_4108 (98125205).
  Oxaloacetate <=> L-Aspartate. L-Aspartate + 2-Oxoglutarate <=> Oxaloacetate + L-Glutamate (R00355, EC 2.6.1.1). Catalysed by aspartate aminotransferase, cytoplasmic: VTJ83DRAFT_5128; aspartate aminotransferase, mitochondrial: VTJ83DRAFT_6969.
  Pyruvate <=> L-Alanine. L-Alanine + 2-Oxoglutarate <=> Pyruvate + L-Glutamate (R00258, EC 2.6.1.2). Catalysed by alanine transaminase: VTJ83DRAFT_7380 (98128840).
  (6Z,9Z,12Z,15Z,18Z,21Z)-3-Oxotetracosahexaenoyl-CoA => (4Z,7Z,10Z,13Z,16Z,19Z)-Docosahexaenoyl-CoA. (4Z,7Z,10Z,13Z,16Z,19Z)-Docosahexaenoyl-CoA + Acetyl-CoA <=> CoA + (6Z,9Z,12Z,15Z,18Z,21Z)-3-Oxotetracosahexaenoyl-CoA (R07937, EC 2.3.1.16, 2.3.1.176). Catalysed by acetyl-CoA acyltransferase 1: VTJ83DRAFT_5234, VTJ83DRAFT_5325, VTJ83DRAFT_5436; sterol carrier protein 2: VTJ83DRAFT_6389.
  (6Z,9Z,12Z,15Z,18Z)-3-Oxotetracosapentaenoyl-CoA => (4Z,7Z,10Z,13Z,16Z)-Docosapentaenoyl-CoA. (4Z,7Z,10Z,13Z,16Z)-Docosapentaenoyl-CoA + Acetyl-CoA <=> CoA + (6Z,9Z,12Z,15Z,18Z)-3-Oxotetracosapentaenoyl-CoA (R07953, EC 2.3.1.16, 2.3.1.176). Catalysed by acetyl-CoA acyltransferase 1: VTJ83DRAFT_5234, VTJ83DRAFT_5325, VTJ83DRAFT_5436; sterol carrier protein 2: VTJ83DRAFT_6389.
  N-Acetyl-L-citrulline <=> L-Citrulline. N-Acetyl-L-citrulline + H2O <=> Acetate + L-Citrulline (R09107, EC 3.5.1.16). Catalysed by acetylornithine deacetylase: VTJ83DRAFT_3092.
  Acetate <=> Acetyl phosphate. ATP + Acetate <=> ADP + Acetyl phosphate (R00315, EC 2.7.2.1). Catalysed by acetate kinase: VTJ83DRAFT_2043 (98122914).
  Acetate <=> Acetyl-CoA. ATP + Acetate + CoA <=> AMP + Diphosphate + Acetyl-CoA (R00235, EC 6.2.1.1). Catalysed by acetyl-CoA synthetase: VTJ83DRAFT_6621 (98127997).
  2-Oxo-3-hydroxy-4-phosphobutanoate <=> O-Phospho-4-hydroxy-L-threonine. O-Phospho-4-hydroxy-L-threonine + 2-Oxoglutarate <=> 2-Oxo-3-hydroxy-4-phosphobutanoate + L-Glutamate (R05085, EC 2.6.1.52). Catalysed by phosphoserine aminotransferase: VTJ83DRAFT_5895.
  Pyridoxine phosphate <=> Pyridoxal phosphate. Pyridoxine phosphate + Oxygen <=> Hydrogen peroxide + Pyridoxal phosphate (R00278, EC 1.4.3.5). Catalysed by pyridoxamine 5'-phosphate oxidase: VTJ83DRAFT_4875 (98126056).
  17alpha-Hydroxyprogesterone <=> 5alpha-Pregnan-17alpha-ol-3,20-dione. 5alpha-Pregnan-17alpha-ol-3,20-dione + NADP+ <=> 17alpha-Hydroxyprogesterone + NADPH + H+ (R13215, EC 1.3.1.22). Catalysed by 3-oxo-5-alpha-steroid 4-dehydrogenase 1: VTJ83DRAFT_6353 (98127699), VTJ83DRAFT_6400 (98127752).
  2-trans,6-trans-Farnesal <=> Farnesoic acid. 2-trans,6-trans-Farnesal + NAD+ + H2O <=> Farnesoic acid + NADH + H+ (R08146, EC 1.2.1.3). Catalysed by aldehyde dehydrogenase (NAD+): VTJ83DRAFT_1011 (98121768), VTJ83DRAFT_6328 (98127671), VTJ83DRAFT_6996 (98128412).
  Dethiobiotin <=> Biotin. Dethiobiotin + Sulfur donor + 2 S-Adenosyl-L-methionine + 2 e- + 2 H+ <=> Biotin + 2 L-Methionine + 2 5'-Deoxyadenosine (R01078, EC 2.8.1.6). Catalysed by biotin synthase: VTJ83DRAFT_6138 (98127460).
  L-Threonine <=> 2-Oxobutanoate. L-Threonine <=> 2-Oxobutanoate + Ammonia (R00996, EC 4.3.1.19). Catalysed by threonine dehydratase: VTJ83DRAFT_3022, VTJ83DRAFT_7247; L-serine/L-threonine ammonia-lyase: VTJ83DRAFT_3462.
  (Gal)1 (GlcNAc)2 (S)1 <=> (Gal)1 (GlcNAc)1 (S)1. G13074 + H2O <=> G01391 + N-Acetyl-D-glucosamine (R07809, EC 3.2.1.52). Catalysed by hexosaminidase: VTJ83DRAFT_491 (98126095).
  (Gal)1 (GlcNAc)2 (S)2 <=> (Gal)1 (GlcNAc)1 (S)1. G13073 + H2O <=> G01391 + N-Acetyl-D-glucosamine 6-sulfate (R07810, EC 3.2.1.52). Catalysed by hexosaminidase: VTJ83DRAFT_491.
  L-Cystathionine <=> L-Cysteine. L-Cystathionine + H2O <=> L-Cysteine + Ammonia + 2-Oxobutanoate (R01001, EC 4.4.1.1). Catalysed by cystathionine gamma-lyase: VTJ83DRAFT_2273 (98123169).
  Ammonia <=> L-Glutamine. ATP + L-Glutamate + Ammonia <=> ADP + Orthophosphate + L-Glutamine (R00253, EC 6.3.1.2). Catalysed by glutamine synthetase: VTJ83DRAFT_1481 (98122289), VTJ83DRAFT_4446 (98125580), VTJ83DRAFT_6009 (98127317).
  (2R)-3-Sulfolactate <=> 3-Sulfopyruvate. (2R)-3-Sulfolactate + NAD+ <=> 3-Sulfopyruvate + NADH + H+ (R07136, EC 1.1.1.37). Catalysed by malate dehydrogenase: VTJ83DRAFT_1233, VTJ83DRAFT_5192.
  O-Phospho-L-homoserine <=> L-Threonine. O-Phospho-L-homoserine + H2O <=> L-Threonine + Orthophosphate (R01466, EC 4.2.3.1). Catalysed by threonine synthase: VTJ83DRAFT_6323 (98127666).
  (GlcNAc)2 (Man)5 (Asn)1 => (GlcNAc)2 (Man)9 (Asn)1. GDP-D-mannose + G10694 <=> GDP + G01813 (R08599, EC 2.4.1.232). Catalysed by alpha 1,6-mannosyltransferase: VTJ83DRAFT_3945 (98125023), VTJ83DRAFT_7025 (98128446).
  3-Aminopropanal <=> beta-Alanine. 3-Aminopropanal + NAD+ + H2O <=> beta-Alanine + NADH + H+ (R00904, EC 1.2.1.3). Catalysed by aldehyde dehydrogenase (NAD+): VTJ83DRAFT_1011, VTJ83DRAFT_6328, VTJ83DRAFT_6996.
  N-Acetyl-alpha-D-galactosamine 1-phosphate <=> UDP-N-acetyl-D-galactosamine. UTP + N-Acetyl-alpha-D-galactosamine 1-phosphate <=> Diphosphate + UDP-N-acetyl-D-galactosamine (R10183, EC 2.7.7.83). Catalysed by UDP-N-acetylglucosamine/UDP-N-acetylgalactosamine diphosphorylase: VTJ83DRAFT_404.
  Testosterone <=> Dihydrotestosterone. Dihydrotestosterone + NADP+ <=> Testosterone + NADPH + H+ (R02497, EC 1.3.1.22). Catalysed by 3-oxo-5-alpha-steroid 4-dehydrogenase 1: VTJ83DRAFT_6353, VTJ83DRAFT_6400; 3-oxo-5-alpha-steroid 4-dehydrogenase 3 / polyprenol reductase: VTJ83DRAFT_1020 (98121778).
  1D-myo-Inositol 3-phosphate <=> myo-Inositol. 1D-myo-Inositol 3-phosphate + H2O <=> myo-Inositol + Orthophosphate (R01187, EC 3.1.3.25). Catalysed by myo-inositol-1(or 4)-monophosphatase: VTJ83DRAFT_4222 (98125332).
  Glycerone <=> Glycerone phosphate. ATP + Glycerone <=> ADP + Glycerone phosphate (R01011, EC 2.7.1.29). Catalysed by triose/dihydroxyacetone kinase / FAD-AMP lyase (cyclizing): VTJ83DRAFT_3449 (98124472), VTJ83DRAFT_4364 (98125489).
  N4-Acetylaminobutanal <=> 4-Acetamidobutanoate. N4-Acetylaminobutanal + NAD+ + H2O <=> 4-Acetamidobutanoate + NADH + H+ (R05050, EC 1.2.1.3). Catalysed by aldehyde dehydrogenase (NAD+): VTJ83DRAFT_1011, VTJ83DRAFT_6328, VTJ83DRAFT_6996.
  L-Tyrosine <=> 3,4-Dihydroxy-L-phenylalanine. L-Tyrosine + Oxygen <=> 3,4-Dihydroxy-L-phenylalanine + H2O (R00731, EC 1.14.18.1). Catalysed by tyrosinase: VTJ83DRAFT_2707 (98123651), VTJ83DRAFT_3350 (98124363), VTJ83DRAFT_3678 (98124726), VTJ83DRAFT_5304 (98126534), VTJ83DRAFT_5319 (98126550), VTJ83DRAFT_6023 (98127333), VTJ83DRAFT_6038 (98127349), VTJ83DRAFT_7436 (98128902), VTJ83DRAFT_7589 (98129071).
  (S)-Malate <=> Pyruvate + CO2. (S)-Malate + NADP+ <=> Pyruvate + CO2 + NADPH + H+ (R00216, EC 1.1.1.40). Catalysed by malate dehydrogenase (oxaloacetate-decarboxylating)(NADP+): VTJ83DRAFT_3528 (98124560).
  D-erythro-3-Methylmalate <=> 2-Oxobutanoate. 2-Oxobutanoate + CO2 + NADH + H+ <=> D-erythro-3-Methylmalate + NAD+ (R00994, EC 1.1.1.85). Catalysed by 3-isopropylmalate dehydrogenase: VTJ83DRAFT_1057.
  Catechol <=> cis,cis-Muconate. Catechol + Oxygen <=> cis,cis-Muconate (R00817, EC 1.13.11.1). Catalysed by catechol 1,2-dioxygenase: VTJ83DRAFT_1141 (98121912), VTJ83DRAFT_7146 (98128580).
  [Lipoyl-carrier protein E2]-N6-octanoyl-L-lysine <=> Enzyme N6-(dihydrolipoyl)lysine. [Lipoyl-carrier protein E2]-N6-octanoyl-L-lysine + [Fe-S] cluster scaffold protein carrying a [4Fe-4S]2+ cluster + 2 S-Adenosyl-L-methionine + 2 Reduced [2Fe-2S] ferredoxin + 8 H+ <=> Enzyme N6-(dihydrolipoyl)lysine + [Fe-S] cluster scaffold protein + 2 Hydrogen sulfide + 4 Fe2+ + 2 L-Methionine + 2 5'-Deoxyadenosine + 2 Oxidized [2Fe-2S] ferredoxin (R12423, EC 2.8.1.8). Catalysed by lipoyl synthase: VTJ83DRAFT_3934.
  2,5-Dioxopentanoate <=> 2-Oxoglutarate. 2,5-Dioxopentanoate + NADP+ + H2O <=> 2-Oxoglutarate + NADPH + H+ (R00264, EC 1.2.1.3). Catalysed by aldehyde dehydrogenase (NAD+): VTJ83DRAFT_1011, VTJ83DRAFT_6328, VTJ83DRAFT_6996.
  Guanine <=> Xanthine. Guanine + H2O <=> Xanthine + Ammonia (R01676, EC 3.5.4.3). Catalysed by guanine deaminase: VTJ83DRAFT_4300 (98125419), VTJ83DRAFT_6234 (98127567).
  5-(2-Hydroxyethyl)-4-methylthiazole <=> 4-Methyl-5-(2-phosphooxyethyl)thiazole. ATP + 5-(2-Hydroxyethyl)-4-methylthiazole <=> ADP + 4-Methyl-5-(2-phosphooxyethyl)thiazole (R04448, EC 2.7.1.50). Catalysed by thiamine-phosphate diphosphorylase / hydroxyethylthiazole kinase: VTJ83DRAFT_1032.
  4-Amino-5-hydroxymethyl-2-methylpyrimidine <=> 4-Amino-2-methyl-5-(phosphooxymethyl)pyrimidine. ATP + 4-Amino-5-hydroxymethyl-2-methylpyrimidine <=> ADP + 4-Amino-2-methyl-5-(phosphooxymethyl)pyrimidine (R03471, EC 2.7.1.49). Catalysed by hydroxymethylpyrimidine/phosphomethylpyrimidine kinase / thiaminase: VTJ83DRAFT_1302.
  4-Amino-5-hydroxymethyl-2-methylpyrimidine diphosphate + 4-Methyl-5-(2-phosphooxyethyl)thiazole <=> Thiamin monophosphate. 4-Amino-5-hydroxymethyl-2-methylpyrimidine diphosphate + 4-Methyl-5-(2-phosphooxyethyl)thiazole <=> Diphosphate + Thiamin monophosphate (R03223, EC 2.5.1.3). Catalysed by thiamine-phosphate diphosphorylase / hydroxyethylthiazole kinase: VTJ83DRAFT_1032.
